Gut microbiome atlas model msp_1490: Drug metabolism - other enzymes
Organism: [Roseburia] sp. CAG:309 (metagenomic species pangenome msp_1490)
4 reactions.
The model file names no subsystems; reactions are grouped by the subsystem or pathway that their identifiers have in BiGG, VMH, KEGG or MetaCyc, so a group may be only a fragment of its pathway.

reaction | equation | compartment | EC | gene rule | PMID
rxn11749: 5'-deoxy-5-fluorocytidine aminohydrolase | NH3 + Doxifluridine -> H2O + H+ + 5'-Deoxy-5-fluorocytidine | cytosol | 3.5.4.5 | - | -
rxn11759: 5-fluorouridine monophosphate:diphosphate | PRPP + 5-FU -> PPi + 5-Fluorouridine monophosphate | cytosol | 2.4.2.10 | - | -
rxn11760: ATP:5-fluorouridine 5'-phosphotransferase | ATP + 5-Fluorouridine <-> ADP + 5-Fluorouridine monophosphate | cytosol | 2.7.1.48 | - | -
rxn11768: 6-thioinosine 5'-monophosphate:NAD+ oxidoreductase | H2O + NAD + 6-Thioinosine 5'-monophosphate <-> NADH + H+ + 6-Thioxanthine 5'-monophosphate | cytosol | 1.1.1.205 | - | -